One subsystem of AGORA 1.03 Mycobacterium avium subsp. avium ATCC 25291, a genome-scale metabolic model of Mycobacterium avium subsp. avium ATCC 25291: 6 reactions and 9 genes.

- L-alanine + H+ + Pimeloyl-CoA <=> 8-Amino-7-oxononanoate + CO2 + CoA in the cytosol. 8-amino-7-oxononanoate synthase (EC 2.3.1.47), encoded by g.2261.peg.1679 or g.2261.peg.1705.
- 8-Amino-7-oxononanoate + S-Adenosyl-L-methionine <=> S-Adenosyl-4-methylthio-2-oxobutanoate + 7,8-Diaminononanoate in the cytosol. adenosylmethionine-8-amino-7-oxononanoate transaminase (EC 2.6.1.62), encoded by 553481.3.peg.2626.
- ATP + CO2 + 7,8-Diaminononanoate => ADP + Dethiobiotin + 3 H+ + phosphate in the cytosol. dethiobiotin synthase (EC 6.3.3.3), encoded by 553481.3.peg.2623.
- S-Adenosyl-L-methionine + Dethiobiotin + Sulfur => Biotin + 5-Deoxyadenosine + H+ + L-methionine in the cytosol. Biotin synthase (EC 2.8.1.6), encoded by 553481.3.peg.2615.
- L-alanine + H+ + Pimeloyl-ACP <=> 8-Amino-7-oxononanoate + acyl carrier protein + CO2 in the cytosol. 8-amino-7-oxononanoate synthase (pimeloyl-ACP) (EC 2.3.1.47), encoded by 553481.3.peg.2624 or 553481.3.peg.2625.
- Holocarboxylase (biotin covalent bound to Lys residue of apoC) + ATP + Bicarbonate => ADP + Carboxybiotin-carboxyl-carrier protein + H+ + phosphate in the cytosol. biotin-carboxyl-carrier-protein:carbon-dioxide ligase (ADP-forming), encoded by unknown gene and (g.2261.peg.617 or g.2261.peg.2433) and unknown gene and (g.2261.peg.617 or g.2261.peg.2433).

Genes: 553481.3.peg.2626, g.2261.peg.1679, g.2261.peg.1705, 553481.3.peg.2624, 553481.3.peg.2625, g.2261.peg.617, g.2261.peg.2433, 553481.3.peg.2615, 553481.3.peg.2623

Subsystem: Biotin metabolism